One subsystem of AGORA2 Escherichia coli 180050, a genome-scale metabolic model of Escherichia coli 180050, version 2.01: 21 reactions and 24 genes.

1. Lysine biosynthesis AAA pathway 2/AcetylCoA to Lysine
   N2-Acetyl-L-aminoadipyl-delta-phosphate + NADPH -> N2-Acetyl-L-aminoadipate semialdehyde + NADP+ + phosphate  (cytosol)
   Genes: WP_001742045.1 or WP_000799956.1 or EC180050_RS19395

2. N2-(D-1-carboxylethyl)-L-lysine:NADP+ oxidoreductase (L-lysine-forming)
   H2O + Lysopine + NADP+ <-> H+ + L-lysine + NADPH + Pyruvate  (cytosol)
   Genes: WP_001295331.1 or EC180050_RS02555

3. Lysine 2,3-aminomutase (EC 5.4.3.2)
   L-lysine <-> (3S)-3,6-Diaminohexanoate  (cytosol)
   Genes: EC180050_RS23215

4. lysine decarboxylase, EC 4.1.1.18
   H+ + L-lysine -> 1,5-Diaminopentane + CO2  (cytosol)
   Genes: (WP_000978651.1 or WP_001300904.1) or EC180050_RS23140 or EC180050_RS01445

5. Cadaverine aminotranferase
   1,5-Diaminopentane + 2-Oxoglutarate -> L-glutamate + H2O + H+ + Piperideine  (cytosol)

6. 5-aminopentanoate:2-oxoglutarate aminotransferase, EC 2.6.1.48
   5-Aminopentanoate + 2-Oxoglutarate <-> L-glutamate + 5-Oxopentanoate  (cytosol)

7. succinyldiaminopimelate transaminase, EC 2.6.1.17
   2-Oxoglutarate + N-Succinyl-LL-2,6-diaminoheptanedioate <-> L-glutamate + N-Succinyl-2-L-amino-6-oxoheptanedioate  (cytosol)
   Genes: 1116103.3.3751_8.peg

8. glutarate-semialdehyde:NAD+ oxidoreductase, EC 1.2.1.20
   H2O + NAD+ + 5-Oxopentanoate <-> Glutarate + 2 H+ + NADH  (cytosol)

9. glutaryl-CoA synthetase, EC 6.2.1.6
   ATP + CoA + Glutarate -> ADP + glutaryl-CoA(5-) + phosphate  (cytosol)

10. Piperideine dehydrogenase, EC 1.5.1
   2 H2O + NAD+ + Piperideine -> 5-Aminopentanoate + H+ + NADH  (cytosol)

11. Lysine racemase
   L-lysine <-> D-lysine  (cytosol)
   Genes: EC180050_RS21580 or EC180050_RS13550

12. D-2,6-Diaminohexanoic acid 5,6-aminomutase
   D-lysine <-> 2,5-Diaminohexanoate  (cytosol)
   Genes: WP_000045305.1

13. 4-hydroxy-tetrahydrodipicolinate synthase
   L-Aspartate 4-semialdehyde + Pyruvate <-> 4-hydroxy-tetrahydrodipicolinate + H2O + H+  (cytosol)
   Genes: 1116103.3.2789.peg

14. 4-hydroxy-tetrahydrodipicolinate reductase
   4-hydroxy-tetrahydrodipicolinate + H+ + NADH <-> H2O + NAD+ + 2,3,4,5-Tetrahydrodipicolinate  (cytosol)
   Genes: 1116103.3.123.peg

15. tetrahydrodipicolinate succinylase, EC 2.3.1.117
   H2O + Succinyl-CoA + 2,3,4,5-Tetrahydrodipicolinate -> CoA + N-Succinyl-2-L-amino-6-oxoheptanedioate  (cytosol)
   Genes: 1116103.3.263.peg

16. N-acetyl-L,L-diaminopimelate deacetylase, EC 3.5.1.47
   H2O + N6-Acetyl-LL-2,6-diaminoheptanedioate <-> LL-2,6-Diaminoheptanedioate + Acetate  (cytosol)
   Genes: 1116103.3.4225_17.peg

17. diaminopimelate epimerase, EC 5.1.1.7
   LL-2,6-Diaminoheptanedioate <-> meso-2,6-Diaminoheptanedioate  (cytosol)
   Genes: EC180050_RS21405 or WP_001160654.1

18. diaminopimelate decarboxylase, EC 4.1.1.20
   meso-2,6-Diaminoheptanedioate + H+ -> CO2 + L-lysine  (cytosol)
   Genes: 1116103.3.2484_21.peg or 1116103.3.4240_22.peg

19. HMR 6975, EC 2.1.1.43
   S-Adenosyl-L-methionine + Peptidyl-L-lysine -> Protein N6-Methyl-L-Lysine + S-Adenosyl-L-homocysteine  (cytosol)
   Genes: EC180050_RS13010

20. S-Adenosyl-L-Methionine:Cytochrome-C-L-Lysine N6-Methyltransferase, EC 2.1.1.43
   Protein N6-Methyl-L-Lysine + S-Adenosyl-L-methionine -> Protein N6,N6-dimethyl-L-lysine + S-Adenosyl-L-homocysteine  (cytosol)
   Genes: EC180050_RS13010

21. succinyl-diaminopimelate desuccinylase, EC 3.5.1.18
   H2O + N-Succinyl-LL-2,6-diaminoheptanedioate -> LL-2,6-Diaminoheptanedioate + Succinate  (cytosol)
   Genes: 1116103.3.2782.peg

Subsystem: Lysine metabolism